Lipids in an organism or community that the file does not name
Subsystem of SRR9205656.asm1 (Gibbons-Lab/2021_microbiome_course_data), a genome-scale metabolic model of an organism or community that the file does not name. It holds 4 reactions and 6 genes.
The model file names no subsystems; reactions are grouped by the subsystem or pathway that their identifiers have in BiGG, VMH, KEGG or MetaCyc, so a group may be only a fragment of its pathway.

- Decanoyl CoA + NAD+ <-> Trans-Dec-2-enoyl-CoA + H+ + NADH in the cytosol. Acyl CoA dehydrogenase  decanoyl CoA (EC 1.3.99.3), encoded by k141_25_56. MetaNetX MNXR95312.
- Dodecanoyl CoA n C120CoA + NAD+ <-> H+ + NADH + Trans Dodec 2 enoyl CoA in the cytosol. Acyl CoA dehydrogenase  dodecanoyl CoA, encoded by k141_25_56. MetaNetX MNXR95314.
- NAD+ + Palmitoyl-CoA (n-C16:0CoA) <-> H+ + Trans-Hexadec-2-enoyl-CoA + NADH in the cytosol. Acyl-CoA dehydrogenase (hexadecanoyl-CoA), encoded by k141_25_56. Rhea 46072, 46073; MetaNetX MNXR95316.
- Acetyl-CoA + 17 H+ + 6 Malonyl CoA + 12 NADPH -> 6 CO2 + 7 CoA + 5 H2O + 12 NADP+ + Tetradecanoate (n-C14:0) in the cytosol. B-ketoacyl synthetase (n-C14:0) (EC 2.3.1.41), encoded by (k141_107_57 and k141_31_3 and k141_5_276 and k141_81_95) or (k141_107_57 and k141_17_133 and k141_31_3 and k141_5_276 and k141_81_95). MetaNetX MNXR100917.